# Bacterial chemotaxis - Enterobacter lignolyticus G5
KEGG pathway kle02030
Organism: Enterobacter lignolyticus G5 (Prokaryotes > Bacteria > Enterobacteria > Pluralibacter)
The steps and any description are KEGG's general ones. This genome's genes are matched to them by orthology.
Class: Cellular Processes > Cell motility

Interactions and regulation (reference wiring, genes placed by orthology)
- AO703_12650 [cheA] activates AO703_12620 [cheY], AO703_12625 [cheB] and AO703_14595 [cheV] by phosphorylation.
- AO703_12625 [cheB] activates and inhibits AO703_02240 [mcp] group (AO703_02240 [mcp], AO703_06990 [mcp], AO703_11925 [mcp], AO703_16725 [mcp], AO703_17830 [mcp], AO703_20220 [mcp], AO703_03020 [tsr], AO703_10760 [tsr], AO703_12640 [tar], AO703_20660 [tar], AO703_10960 [trg], AO703_12635 [tap]) and AO703_18255 [aer] by demethylation.
- AO703_18255 [aer] activates the complex of AO703_12645 [cheW] + AO703_12650 [cheA].
- AO703_02240 [mcp] group activates the complex of AO703_12645 [cheW] + AO703_12650 [cheA].
- AO703_12620 [cheY] acts indirectly on the complex of fliN + fliM + fliG.
- The complex of fliN + fliM + fliG acts indirectly on the complex of AO703_12660 [motA] + motB.
- AO703_12630 [cheR] activates and inhibits AO703_02240 [mcp] group and AO703_18255 [aer] by methylation.
- AO703_12615 [cheZ] inhibits AO703_12620 [cheY] by dephosphorylation.
- fliN inhibits AO703_12620 [cheY] by dephosphorylation.
- Maltose activates malE.
- malE activates AO703_12640 [tar]/AO703_20660 [tar].
- AO703_12640 [tar]/AO703_20660 [tar] activates the complex of AO703_12645 [cheW] + AO703_12650 [cheA].
- D-Ribose activates AO703_01060 [rbsB] group (AO703_01060 [rbsB], AO703_01555 [rbsB], AO703_05090 [rbsB], AO703_17730 [rbsB], AO703_20610 [rbsB], AO703_21660 [rbsB]).
- AO703_01060 [rbsB] group activates AO703_10960 [trg].
- AO703_10960 [trg] activates the complex of AO703_12645 [cheW] + AO703_12650 [cheA].
- D-Galactose activates AO703_14185 [mglB].
- AO703_14185 [mglB] activates AO703_10960 [trg].
- Dipeptide activates AO703_10220 [dppA]/AO703_10345 [dppA]/AO703_20420 [dppA].
- AO703_10220 [dppA]/AO703_10345 [dppA]/AO703_20420 [dppA] activates AO703_12635 [tap].
- AO703_12635 [tap] activates the complex of AO703_12645 [cheW] + AO703_12650 [cheA].
- Serine activates AO703_03020 [tsr]/AO703_10760 [tsr].
- AO703_03020 [tsr]/AO703_10760 [tsr] activates the complex of AO703_12645 [cheW] + AO703_12650 [cheA].
- L-Aspartate activates AO703_12640 [tar]/AO703_20660 [tar].

Genes
- AO703_02240: chemotaxis protein [K03406]
- AO703_06990: chemotaxis protein [K03406]
- AO703_11925: chemotaxis protein [K03406]
- AO703_16725: chemotaxis protein [K03406]
- AO703_17830: chemotaxis protein [K03406]
- AO703_20220: chemotaxis protein [K03406]
- AO703_03020: chemotaxis protein [K05874]
- AO703_10760: chemotaxis protein [K05874]
- AO703_12640: chemotaxis protein [K05875]
- AO703_20660: chemotaxis protein [K05875]
- AO703_10960: chemotaxis protein [K05876]
- AO703_12635: methyl-accepting protein IV [K05877]
- AO703_18255: aerotaxis receptor Aer [K03776]
- malE (AO703_01295): sugar ABC transporter substrate-binding protein [K10108]
- AO703_01060: sugar ABC transporter substrate-binding protein [K10439]
- AO703_01555: transcriptional regulator [K10439]
- AO703_05090: LacI family transcriptional regulator [K10439]
- AO703_17730: LacI family transcriptional regulator [K10439]
- AO703_20610: sugar ABC transporter substrate-binding protein [K10439]
- AO703_21660: D-ribose ABC transporter substrate-binding protein [K10439]
- AO703_14185: sugar ABC transporter substrate-binding protein [K10540]
- AO703_10220: peptide ABC transporter substrate-binding protein [K12368]
- AO703_10345: peptide ABC transporter substrate-binding protein [K12368]
- AO703_20420: peptide ABC transporter substrate-binding protein [K12368]
- AO703_12650: chemotaxis protein CheA [K03407; EC 2.7.13.3]
- AO703_12645: chemotaxis protein CheW [K03408]
- AO703_12620: two-component system response regulator [K03413]
- AO703_12615: chemotaxis protein CheZ [K03414]
- AO703_12625: chemotaxis protein [K03412; EC 3.1.1.61, 3.5.1.44]
- AO703_14595: chemotaxis protein CheV [K03415]
- AO703_12630: chemotaxis protein CheR [K00575; EC 2.1.1.80]
- fliG (AO703_12860): flagellar motor switch protein G [K02410]
- fliM (AO703_12890): flagellar motor switch protein FliM [K02416]
- fliN (AO703_12895): flagellar motor switch protein FliN [K02417]
- AO703_12660: flagellar motor stator protein MotA [K02556]
- motB (AO703_12655): flagellar motor protein MotB [K02557]
